Reactions with no subsystem in Mycobacteroides abscessus ATCC 19977 (part 2 of 2)
Subsystem of KBase model GCF_000069185.1, a genome-scale metabolic model of Mycobacteroides abscessus ATCC 19977. It holds 228 reactions and 256 genes.

114. 6-methyl-trans-oct-2-enoyl-ACP:NADP+ oxidoreductase (A-specific) (rxn05366_c0), EC 1.3.1.0
   NADPH + H+ + 6-methyl-trans-oct-2-enoyl-ACP → NADP + 6-methyl-octanoyl-ACP  (cytosol)
   Genes: MAB_RS04340 [MAB_0827]

115. 4-methyl-trans-hex-2-enoyl-ACP:NAD+ oxidoreductase (A-specific) (rxn05433_c0), EC 1.3.1.0
   NADH + H+ + 4-methyl-trans-hex-2-enoyl-ACP → NAD + 4-methyl-hexanoyl-ACP  (cytosol)
   Genes: inhA [MAB_2722c]

116. anteisoheptadecanoyl-lipoteichoic acid synthesis (n=24), linked, N-acetylglucosamine substituted (rxn10311_c0), EC 2.7.8.-
   24 UDP-N-acetylglucosamine + Anteisoheptadecanoyllipoteichoic acid (n=24), linked, unsubstituted ⇌ 24 UDP + Anteisoheptadecanoyllipoteichoic acid (n=24), linked, N-acetyl-D-glucosamine  (cytosol)
   Genes: MAB_RS07445 [MAB_1445]

117. citrate hydroxymutase (rxn00973_c0), EC 4.2.1.3
   Citrate ⇌ Isocitrate  (cytosol)
   Genes: acnA [MAB_2730]

118. carbamate hydro-lyase (rxn05063_c0), EC 4.2.1.104
   H2O + Cyanate → Carbamate  (cytosol)
   Genes: cynS [MAB_0054c] and cynS [MAB_1028c]

119. DNA replication (rxn13783_c0)
   → DNA replication  (cytosol)
   Genes: ligD [MAB_4341] and MAB_RS01705 [MAB_0309] and dnaN [MAB_0002] and topA [MAB_0489] and ligD [MAB_0280] and MAB_RS14270 [MAB_2813c] and MAB_RS08040 [MAB_1559] and dnaA [MAB_0001] and MAB_RS24370 [MAB_4814] and pcrA [MAB_1054] and holA [MAB_1633] and smc [MAB_3246c] and MAB_RS12075 [MAB_2368] and scpB [MAB_2369] and MAB_RS24790 [MAB_4898c] and gyrA [MAB_0019] and ligA [MAB_3345c] and gyrB [MAB_0006] and dnaG [MAB_1708] and MAB_RS02640 [MAB_0491] and dnaE [MAB_2696c]

120. rxn12008 (rxn12008_c0), EC 2.5.1.-
   Isopentenyldiphosphate + all-trans-Heptaprenyl diphosphate → PPi + H+ + Farnesylfarnesylgeraniol  (cytosol)
   Genes: MAB_RS19915 [MAB_3928c]

121. (E)-octaprenyl-diphosphate:isopentenyl-diphosphate octaprenyltranstransferase (rxn05028_c0), EC 2.5.1.-, 2.5.1.84, 2.5.1.85
   Isopentenyldiphosphate + Farnesylfarnesylgeraniol → PPi + H+ + Solanesyl diphosphate  (cytosol)
   Genes: MAB_RS19915 [MAB_3928c]

122. aminopeptidase (rxn12637_c0), EC 3.4.13.18
   H2O + gly-asp-L ⇌ Glycine + L-Aspartate  (cytosol)
   Genes: (map [MAB_3164c] and map [MAB_0094c] and map [MAB_3782c]) or MAB_RS09975 [MAB_1948c] or MAB_RS14395 [MAB_2838c] or pepN [MAB_1571c]

123. Gly-Phe aminopeptidase (rxn12846_c0), EC 3.4.11.2
   H2O + Gly-Phe ⇌ Glycine + L-Phenylalanine  (cytosol)
   Genes: (map [MAB_3164c] and map [MAB_0094c] and map [MAB_3782c]) or MAB_RS09975 [MAB_1948c] or MAB_RS14395 [MAB_2838c] or pepN [MAB_1571c]

124. aminopeptidase (rxn12641_c0), EC 3.4.13.18
   H2O + L-alanylglycine ⇌ Glycine + L-Alanine  (cytosol)
   Genes: (map [MAB_3164c] and map [MAB_0094c] and map [MAB_3782c]) or MAB_RS09975 [MAB_1948c] or MAB_RS14395 [MAB_2838c] or pepN [MAB_1571c]

125. Gly-Try aminopeptidase (rxn12847_c0), EC 3.4.11.2
   H2O + Gly-Tyr ⇌ Glycine + L-Tyrosine  (cytosol)
   Genes: (map [MAB_3164c] and map [MAB_0094c] and map [MAB_3782c]) or MAB_RS09975 [MAB_1948c] or MAB_RS14395 [MAB_2838c] or pepN [MAB_1571c]

126. aminopeptidase (rxn12646_c0), EC 3.4.13.18
   H2O + Gly-Gln ⇌ Glycine + L-Glutamine  (cytosol)
   Genes: (map [MAB_3164c] and map [MAB_0094c] and map [MAB_3782c]) or MAB_RS09975 [MAB_1948c] or MAB_RS14395 [MAB_2838c] or pepN [MAB_1571c]

127. Gly-Cys aminopeptidase (rxn12844_c0), EC 3.4.11.2
   H2O + Gly-Cys ⇌ Glycine + L-Cysteine  (cytosol)
   Genes: (map [MAB_3164c] and map [MAB_0094c] and map [MAB_3782c]) or MAB_RS09975 [MAB_1948c] or MAB_RS14395 [MAB_2838c] or pepN [MAB_1571c]

128. methionyl aminopeptidase (rxn12634_c0)
   H2O + gly-glu-L ⇌ L-Glutamate + Glycine  (cytosol)
   Genes: (map [MAB_3164c] and map [MAB_0094c] and map [MAB_3782c]) or MAB_RS09975 [MAB_1948c] or MAB_RS14395 [MAB_2838c] or pepN [MAB_1571c]

129. 10-Formyltetrahydrofolate:L-glutamate ligase (ADP-forming) (rxn01210_c0), EC 6.3.2.12, 6.3.2.17
   ATP + L-Glutamate + 10-Formyltetrahydrofolate → ADP + Phosphate + H+ + 10-Formyl-THF-L-glutamate  (cytosol)
   Genes: folC [MAB_1604]

130. methionyl aminopeptidase (rxn12640_c0)
   H2O + ala-L-glu-L ⇌ L-Glutamate + L-Alanine  (cytosol)
   Genes: (map [MAB_3164c] and map [MAB_0094c] and map [MAB_3782c]) or MAB_RS09975 [MAB_1948c] or MAB_RS14395 [MAB_2838c] or pepN [MAB_1571c]

131. 4-Hydroxy-L-glutamate:2-oxoglutarate aminotransferase (rxn02339_c0), EC 2.6.1.23
   2-Oxoglutarate + 4-Hydroxy-L-glutamate ⇌ L-Glutamate + 4-Hydroxy-2-oxoglutarate  (cytosol)
   Genes: MAB_RS18170 [MAB_3582] and yczR [MAB_3387] and pdxR [MAB_1353c] and MAB_RS04445 [MAB_0847c] and pdxR [MAB_0196c]

132. gamma-glutamyltranspeptidase family protein (rxn02792_c0), EC 2.3.2.2
   L-Glutamate + H+ + L-3-Cyanoalanine → H2O + CO2 + gamma-Glutamyl-3-aminopropiononitrile  (cytosol)
   Genes: MAB_RS14145 [MAB_2788] and MAB_RS03610 [MAB_0684c]

133. methionyl aminopeptidase (rxn12644_c0)
   H2O + ala-L-Thr-L ⇌ L-Alanine + L-Threonine  (cytosol)
   Genes: (map [MAB_3164c] and map [MAB_0094c] and map [MAB_3782c]) or MAB_RS09975 [MAB_1948c] or MAB_RS14395 [MAB_2838c] or pepN [MAB_1571c]

134. aminopeptidase (rxn12639_c0), EC 3.4.13.18
   H2O + Ala-Gln ⇌ L-Alanine + L-Glutamine  (cytosol)
   Genes: (map [MAB_3164c] and map [MAB_0094c] and map [MAB_3782c]) or MAB_RS09975 [MAB_1948c] or MAB_RS14395 [MAB_2838c] or pepN [MAB_1571c]

135. aminopeptidase (rxn12633_c0), EC 3.4.13.18
   H2O + ala-L-asp-L ⇌ L-Alanine + L-Aspartate  (cytosol)
   Genes: (map [MAB_3164c] and map [MAB_0094c] and map [MAB_3782c]) or MAB_RS09975 [MAB_1948c] or MAB_RS14395 [MAB_2838c] or pepN [MAB_1571c]

136. aminopeptidase (rxn12642_c0), EC 3.4.13.18
   H2O + Ala-His ⇌ L-Alanine + L-Histidine  (cytosol)
   Genes: (map [MAB_3164c] and map [MAB_0094c] and map [MAB_3782c]) or MAB_RS09975 [MAB_1948c] or MAB_RS14395 [MAB_2838c] or pepN [MAB_1571c]

137. methionyl aminopeptidase (rxn12636_c0)
   H2O + H+ + met-L-ala-L ⇌ L-Alanine + L-Methionine  (cytosol)
   Genes: (map [MAB_3164c] and map [MAB_0094c] and map [MAB_3782c]) or MAB_RS09975 [MAB_1948c] or MAB_RS14395 [MAB_2838c] or pepN [MAB_1571c]

138. aminopeptidase (rxn12635_c0), EC 3.4.13.18
   H2O + Gly-Met ⇌ Glycine + L-Methionine  (cytosol)
   Genes: (map [MAB_3164c] and map [MAB_0094c] and map [MAB_3782c]) or MAB_RS09975 [MAB_1948c] or MAB_RS14395 [MAB_2838c] or pepN [MAB_1571c]

139. Gly-Leu aminopeptidase (rxn12845_c0), EC 3.4.11.2
   H2O + Gly-Leu ⇌ Glycine + L-Leucine  (cytosol)
   Genes: (map [MAB_3164c] and map [MAB_0094c] and map [MAB_3782c]) or MAB_RS09975 [MAB_1948c] or MAB_RS14395 [MAB_2838c] or pepN [MAB_1571c]

140. methionyl aminopeptidase (rxn12645_c0)
   H2O + gly-asn-L ⇌ Glycine + L-Asparagine  (cytosol)
   Genes: (map [MAB_3164c] and map [MAB_0094c] and map [MAB_3782c]) or MAB_RS09975 [MAB_1948c] or MAB_RS14395 [MAB_2838c] or pepN [MAB_1571c]

141. isopentadecanoyl-lipoteichoic acid synthesis (n=24), linked, glucose substituted (rxn10304_c0), EC 2.4.1.52
   24 UDP-glucose + Isopentadecanoyllipoteichoic acid (n=24), linked, unsubstituted ⇌ 24 UDP + Isopentadecanoyllipoteichoic acid (n=24), linked, glucose substituted  (cytosol)
   Genes: MAB_RS10115 [MAB_1976]

142. 14-methyl-trans-pentadec-2-enoyl-ACP:NADP+ oxidoreductase (A-specific) (rxn05432_c0), EC 1.3.1.0
   NADPH + H+ + 14-methyl-trans-pentadec-2-enoyl-ACP → NADP + 14-methyl-pentadecanoyl-ACP  (cytosol)
   Genes: MAB_RS04340 [MAB_0827]

143. 10-methyl-trans-undec-2-enoyl-ACP:NADP+ oxidoreductase (A-specific) (rxn05424_c0), EC 1.3.1.0
   NADPH + H+ + 10-methyl-trans-undec-2-enoyl-ACP → NADP + 10-methyl-undecanoyl-ACP  (cytosol)
   Genes: MAB_RS04340 [MAB_0827]

144. 10-methyl-undecanoyl-ACP:malonyl-[acyl-carrier-protein] C-acyltransferase (decarboxylating) (rxn05425_c0), EC 2.3.1.0
   Malonyl-acyl-carrierprotein- + 10-methyl-undecanoyl-ACP → CO2 + ACP + 12-methyl-3-oxo-tridecanoyl-ACP  (cytosol)
   Genes: MAB_RS10390 [MAB_2030] and MAB_RS10380 [MAB_2028] and MAB_RS23325 [MAB_4608] and MAB_RS11060 [MAB_2167] and MAB_RS05935 [MAB_1141c] and MAB_RS18130 [MAB_3574c] and kasA [MAB_1877c]

145. 12-methyl-3-oxo-tridecanoyl-ACP:NADP+ oxidoreductase (rxn05426_c0), EC 1.1.1.0
   NADPH + H+ + 12-methyl-3-oxo-tridecanoyl-ACP ⇌ NADP + 12-methyl-3-hydroxy-tridecanoyl-ACP  (cytosol)
   Genes: MAB_RS02005 [MAB_0368] and MAB_RS07255 [MAB_1408c] and fabG [MAB_0952] and MAB_RS19475 [MAB_3844c] and MAB_RS23685 [MAB_4680c] and MAB_RS06755 [MAB_1305] and fabG1 [MAB_2723c] and MAB_RS17375 [MAB_3426c] and MAB_RS06340 [MAB_1219] and MAB_RS10400 [MAB_2032] and MAB_RS20405 [MAB_4023c] and MAB_RS00650 [MAB_0100] and MAB_RS22505 [MAB_4443]

146. NAD kinase (dTTP) (rxn10060_c0), EC 2.7.1.23
   NAD + TTP ⇌ NADP + H+ + dTDP  (cytosol)
   Genes: MAB_RS12035 [MAB_2360]

147. palmitoyl-lipoteichoic acid synthesis (n=24), linked, N-acetylglucosamine substituted (rxn10307_c0), EC 2.7.8.-
   24 UDP-N-acetylglucosamine + Palmitoyllipoteichoic acid (n=24), linked, unsubstituted ⇌ 24 UDP + Palmitoyllipoteichoic acid (n=24), linked, N-acetyl-D-glucosamine  (cytosol)
   Genes: MAB_RS07445 [MAB_1445]

148. methionyl aminopeptidase (rxn12638_c0)
   H2O + gly-pro-L → Glycine + L-Proline  (cytosol)
   Genes: (map [MAB_3164c] and map [MAB_0094c] and map [MAB_3782c]) or MAB_RS09975 [MAB_1948c] or MAB_RS14395 [MAB_2838c] or pepN [MAB_1571c]

149. (S)-2-methylbutanoyl-CoA:oxygen 2,3-oxidoreductase (rxn02268_c0), EC 1.3.99.2
   O2 + 2 2-Methylbutyryl-CoA → 2 H2O + 2 Tiglyl-CoA  (cytosol)
   Genes: (MAB_RS12215 [MAB_2395] and MAB_RS17685 [MAB_3486] and MAB_RS14960 [MAB_2947c] and MAB_RS18150 [MAB_3578c] and MAB_RS21980 [MAB_4336] and MAB_RS03160 [MAB_0594c]) or (MAB_RS15420 [MAB_3040c] and MAB_RS12540 [MAB_2460] and MAB_RS10630 [MAB_2081] and MAB_RS00475 [MAB_0065c] and MAB_RS01800 [MAB_0328] and MAB_RS11615 [MAB_2278] and MAB_RS15830 [MAB_3123] and ipdE2 [MAB_0593c] and MAB_RS24855 [MAB_4911c] and MAB_RS18435 [MAB_3636c] and MAB_RS05565 [MAB_1070c] and MAB_RS03165 [MAB_0595c] and MAB_RS09535 [MAB_1863] and MAB_RS18345 [MAB_3618c] and MAB_RS18145 [MAB_3577c])

150. FACOAL150(anteiso) (rxn05248_c0), EC 6.2.1.3
   ATP + CoA + fa4 → PPi + AMP + fa4coa  (cytosol)
   Genes: MAB_RS21105 [MAB_4163c] and MAB_RS23735 [MAB_4690c] and MAB_RS22110 [MAB_4362] and fadD5 [MAB_4569c] and car [MAB_2962] and fadD6 [MAB_1342] and MAB_RS08720 [MAB_1692] and MAB_2062c and MAB_RS22190 [MAB_4377c] and MAB_RS06105 [MAB_1174c] and MAB_RS09545 [MAB_1865] and MAB_RS07685 [MAB_1489] and fadD1 [MAB_2609] and MAB_RS10125 [MAB_1978c] and MAB_RS20775 [MAB_4098c] and MAB_RS23080 [MAB_4559] and car [MAB_2963] and MAB_RS18155 [MAB_3579c] and fadD10 [MAB_0661] and MAB_RS03170 [MAB_0596c] and fadD8 [MAB_4626c] and MAB_RS22560 [MAB_4455c] and MAB_RS09815 [MAB_1915] and MAB_RS21090 [MAB_4160] and MAB_RS11810 [MAB_2316] and car [MAB_4714c] and MAB_RS18215 [MAB_3592c] and MAB_RS13095 [MAB_2574c] and MAB_RS05930 [MAB_1140] and car [MAB_3367] and MAB_RS10625 [MAB_2080] and MAB_RS23740 [MAB_4691c] and MAB_RS17705 [MAB_3489c] and MAB_RS06940 [MAB_1343] and casI [MAB_3628c] and fadD2 [MAB_4340c] and MAB_RS17420 [MAB_3435] and MAB_RS06885 [MAB_1332] and MAB_RS10550 [MAB_2063c] and MAB_RS12925 [MAB_2539c] and MAB_RS04885 [MAB_0935c]

151. 8-methyl-trans-non-2-enoyl-ACP:NADP+ oxidoreductase (A-specific) (rxn05420_c0), EC 1.3.1.0
   NADPH + H+ + 8-methyl-trans-non-2-enoyl-ACP → NADP + 8-methyl-nonanoyl-ACP  (cytosol)
   Genes: MAB_RS04340 [MAB_0827]

152. 8-methyl-nonanoyl-ACP:malonyl-[acyl-carrier-protein] C-acyltransferase (decarboxylating) (rxn05421_c0), EC 2.3.1.0
   Malonyl-acyl-carrierprotein- + 8-methyl-nonanoyl-ACP → CO2 + ACP + 10-methyl-3-oxo-undecanoyl-ACP  (cytosol)
   Genes: MAB_RS10390 [MAB_2030] and MAB_RS10380 [MAB_2028] and MAB_RS23325 [MAB_4608] and MAB_RS11060 [MAB_2167] and MAB_RS05935 [MAB_1141c] and MAB_RS18130 [MAB_3574c] and kasA [MAB_1877c]

153. 10-methyl-3-oxo-undecanoyl-ACP:NADP+ oxidoreductase (rxn05422_c0), EC 1.1.1.0
   NADPH + H+ + 10-methyl-3-oxo-undecanoyl-ACP ⇌ NADP + 10-methyl-3-hydroxy-undecanoyl-ACP  (cytosol)
   Genes: MAB_RS02005 [MAB_0368] and MAB_RS07255 [MAB_1408c] and fabG [MAB_0952] and MAB_RS19475 [MAB_3844c] and MAB_RS17375 [MAB_3426c] and MAB_RS06340 [MAB_1219] and MAB_RS23685 [MAB_4680c] and fabG1 [MAB_2723c] and MAB_RS06755 [MAB_1305] and MAB_RS10400 [MAB_2032] and MAB_RS20405 [MAB_4023c] and MAB_RS00650 [MAB_0100] and MAB_RS22505 [MAB_4443]

154. 6-methyl-trans-hept-2-enoyl-ACP:NADP+ oxidoreductase (A-specific) (rxn05416_c0), EC 1.3.1.0
   NADPH + H+ + 6-methyl-trans-hept-2-enoyl-ACP → NADP + 6-methyl-heptanoyl-ACP  (cytosol)
   Genes: MAB_RS04340 [MAB_0827]

155. 6-methyl-heptanoyl-ACP:malonyl-[acyl-carrier-protein] C-acyltransferase (decarboxylating) (rxn05417_c0), EC 2.3.1.0
   Malonyl-acyl-carrierprotein- + 6-methyl-heptanoyl-ACP → CO2 + ACP + 8-methyl-3-oxo-nonanoyl-ACP  (cytosol)
   Genes: MAB_RS10390 [MAB_2030] and MAB_RS18130 [MAB_3574c] and MAB_RS23325 [MAB_4608] and MAB_RS11060 [MAB_2167] and MAB_RS05935 [MAB_1141c] and MAB_RS10380 [MAB_2028] and kasA [MAB_1877c]

156. 8-methyl-3-oxo-nonanoyl-ACP:NADP+ oxidoreductase (rxn05418_c0), EC 1.1.1.0
   NADPH + H+ + 8-methyl-3-oxo-nonanoyl-ACP ⇌ NADP + 8-methyl-3-hydroxy-nonanoyl-ACP  (cytosol)
   Genes: MAB_RS02005 [MAB_0368] and MAB_RS07255 [MAB_1408c] and fabG [MAB_0952] and MAB_RS19475 [MAB_3844c] and MAB_RS23685 [MAB_4680c] and fabG1 [MAB_2723c] and MAB_RS06755 [MAB_1305] and MAB_RS17375 [MAB_3426c] and MAB_RS06340 [MAB_1219] and MAB_RS10400 [MAB_2032] and MAB_RS20405 [MAB_4023c] and MAB_RS00650 [MAB_0100] and MAB_RS22505 [MAB_4443]

157. anteisopentadecanoyl-lipoteichoic acid synthesis (n=24), linked, N-acetylglucosamine substituted (rxn10314_c0), EC 2.7.8.-
   24 UDP-N-acetylglucosamine + Anteisopentadecanoyllipoteichoic acid (n=24), linked, unsubstituted ⇌ 24 UDP + Anteisopentadecanoyllipoteichoic acid (n=24), linked, N-acetyl-D-glucosamine  (cytosol)
   Genes: MAB_RS07445 [MAB_1445]

158. NCAIR synthetase and NCAIR mutase (rxn05229_c0)
   ATP + H2CO3 + AIR → ADP + Phosphate + H+ + 5'-Phosphoribosyl-4-carboxy-5-aminoimidazole  (cytosol)
   Genes: MAB_RS18355 [MAB_3620c] and purE [MAB_3619c]

159. FMN-dependent monooxygenase (hexanesulfonate) (rxn10067_c0)
   O2 + FMNH2 + hexanesulfonate → H2O + FMN + H+ + Sulfite + hexanal  (cytosol)
   Genes: MAB_RS11320 [MAB_2219]

160. sulphite reductase (rxn05902_c0), EC 1.8.7.1
   3 H2O + H2S + 3 Oxidizedferredoxin ⇌ 6 H+ + Sulfite + 3 Reducedferredoxin  (cytosol)
   Genes: MAB_RS08570 [MAB_1662c]

161. 14-methyl-trans-pentadec-2-enoyl-ACP:NAD+ oxidoreductase (A-specific) (rxn05450_c0), EC 1.3.1.0
   NADH + H+ + 14-methyl-trans-pentadec-2-enoyl-ACP → NAD + 14-methyl-pentadecanoyl-ACP  (cytosol)
   Genes: inhA [MAB_2722c]

162. 4-amino-5-hydroxymethyl-2-methylpyrimidine synthetase (rxn09997_c0)
   H2O + AIR ⇌ 0.5 O2 + Phosphate + H+ + Glycolaldehyde + Toxopyrimidine  (cytosol)
   Genes: thiC [MAB_4196]

163. 10-methyl-trans-undec-2-enoyl-ACP:NAD+ oxidoreductase (A-specific) (rxn05448_c0), EC 1.3.1.0
   NADH + H+ + 10-methyl-trans-undec-2-enoyl-ACP → NAD + 10-methyl-undecanoyl-ACP  (cytosol)
   Genes: inhA [MAB_2722c]

164. 6-methyl-trans-hept-2-enoyl-ACP:NAD+ oxidoreductase (A-specific) (rxn05446_c0), EC 1.3.1.0
   NADH + H+ + 6-methyl-trans-hept-2-enoyl-ACP → NAD + 6-methyl-heptanoyl-ACP  (cytosol)
   Genes: inhA [MAB_2722c]

165. guanylate kinase (GMP:dATP) (rxn09562_c0)
   H+ + dATP + GMP ⇌ GDP + dADP  (cytosol)
   Genes: gmk [MAB_2823c]

166. RNA transcription (rxn13784_c0)
   → RNA transcription  (cytosol)
   Genes: MAB_RS24970 [MAB_4934c] and MAB_RS19595 [MAB_3868c] and nusA [MAB_3135c] and MAB_RS15265 [MAB_3009] and rnc [MAB_3256c] and trmD [MAB_3226c] and rnpA [MAB_4954c] and rpoB [MAB_3869c] and MAB_RS19105 [MAB_3770c]

167. anteisoheptadecanoyl-lipoteichoic acid synthesis (n=24), linked, glucose substituted (rxn10302_c0), EC 2.4.1.52
   24 UDP-glucose + Anteisoheptadecanoyllipoteichoic acid (n=24), linked, unsubstituted ⇌ 24 UDP + Anteisoheptadecanoyllipoteichoic acid (n=24), linked, glucose substituted  (cytosol)
   Genes: MAB_RS10115 [MAB_1976]

168. Ferrocytochrome-c:oxygen oxidoreductase (rxn00058_c0), EC 1.7.2.1, 1.9.3.1
   O2 + 4 H+ + 4 Cytochrome c2+ ⇌ 2 H2O + 4 Cytochrome c3+  (cytosol)
   Genes: ctaC [MAB_1961] or (ctaD [MAB_1042c] and ctaD [MAB_2617c] and ctaD [MAB_3389c]) or ctaE [MAB_1969c]

169. aldehyde dehydrogenase (aminoacetaldehyde, NAD) (rxn05735_c0)
   H2O + NAD + Aminoacetaldehyde → NADH + Glycine + 2 H+  (cytosol)
   Genes: MAB_RS20970 [MAB_4136c] and MAB_RS14735 [MAB_2905c] and MAB_RS06335 [MAB_1218] and MAB_RS22705 [MAB_4484] and MAB_RS23310 [MAB_4605c] and adh [MAB_0972] and adh [MAB_2792c] and MAB_RS04320 [MAB_0823]

170. aminopeptidase (rxn12643_c0), EC 3.4.13.18
   H2O + Ala-Leu → L-Alanine + L-Leucine  (cytosol)
   Genes: (map [MAB_3164c] and map [MAB_0094c] and map [MAB_3782c]) or MAB_RS09975 [MAB_1948c] or MAB_RS14395 [MAB_2838c] or pepN [MAB_1571c]

171. myristoyl-lipoteichoic acid synthesis (n=24), linked, glucose substituted (rxn10299_c0), EC 2.4.1.52
   24 UDP-glucose + Myristoyllipoteichoic acid (n=24), linked, unsubstituted ⇌ 24 UDP + Myristoyllipoteichoic acid (n=24), linked, glucose substituted  (cytosol)
   Genes: MAB_RS10115 [MAB_1976]

172. FACOAL170(anteiso) (rxn05251_c0), EC 6.2.1.3
   ATP + CoA + fa12 → PPi + AMP + fa12coa  (cytosol)
   Genes: MAB_RS21105 [MAB_4163c] and MAB_RS23735 [MAB_4690c] and MAB_RS22110 [MAB_4362] and fadD5 [MAB_4569c] and car [MAB_2962] and fadD6 [MAB_1342] and MAB_RS08720 [MAB_1692] and MAB_2062c and MAB_RS22190 [MAB_4377c] and MAB_RS06105 [MAB_1174c] and MAB_RS09545 [MAB_1865] and MAB_RS07685 [MAB_1489] and fadD1 [MAB_2609] and MAB_RS10125 [MAB_1978c] and MAB_RS23080 [MAB_4559] and MAB_RS20775 [MAB_4098c] and car [MAB_2963] and MAB_RS18155 [MAB_3579c] and fadD10 [MAB_0661] and MAB_RS03170 [MAB_0596c] and fadD8 [MAB_4626c] and MAB_RS22560 [MAB_4455c] and MAB_RS09815 [MAB_1915] and MAB_RS21090 [MAB_4160] and MAB_RS11810 [MAB_2316] and car [MAB_4714c] and MAB_RS18215 [MAB_3592c] and MAB_RS13095 [MAB_2574c] and MAB_RS05930 [MAB_1140] and car [MAB_3367] and MAB_RS10625 [MAB_2080] and MAB_RS23740 [MAB_4691c] and MAB_RS17705 [MAB_3489c] and MAB_RS06940 [MAB_1343] and casI [MAB_3628c] and fadD2 [MAB_4340c] and MAB_RS17420 [MAB_3435] and MAB_RS06885 [MAB_1332] and MAB_RS10550 [MAB_2063c] and MAB_RS12925 [MAB_2539c] and MAB_RS04885 [MAB_0935c]

173. Protein biosynthesis (rxn13782_c0)
   → Protein biosynthesis  (cytosol)
   Genes: rplR [MAB_3796c] and rplT [MAB_2323] and rplS [MAB_3224c] and rpsQ [MAB_3811c] and rpmG [MAB_3899c] and rplO [MAB_3793c] and rpmI [MAB_2322] and rplV [MAB_3815c] and alaS [MAB_2851c] and rplF [MAB_3797c] and rpsL [MAB_3851c] and rpsI [MAB_3751c] and rpsK [MAB_3772c] and pheS [MAB_2334] and rpmE [MAB_1441] and thrS [MAB_2898c] and gatA [MAB_3341c] and rpmC [MAB_3812c] and rpmB [MAB_0334c] and rpsE [MAB_3795c] and rpsD [MAB_3771c] and rpmB [MAB_3280] and cysS [MAB_0571] and rpsF [MAB_4899c] and rpsB [MAB_3196c] and rplL [MAB_3876c] and rpmD [MAB_3794c] and pheT [MAB_2335] and rplJ [MAB_3877c] and argS [MAB_1433] and gltX [MAB_3298c] and rplU [MAB_1610] and serS [MAB_0153] and rpsP [MAB_3229c] and rpsH [MAB_3798c] and fmt [MAB_2811c] and leuS [MAB_4923c] and rpsN [MAB_0332c] and rpmH [MAB_4955c] and rpsR [MAB_0331c] and ileS [MAB_2705c] and rpsT [MAB_1634c] and rpsG [MAB_3850c] and rpmG [MAB_0333c] and rpsC [MAB_3814c] and rplB [MAB_3817c] and rpsR [MAB_4897c] and rpmA [MAB_1611] and rplQ [MAB_3769c] and MAB_RS19280 [MAB_3804c] and rplP [MAB_3813c] and rpsJ [MAB_3821c] and rplN [MAB_3807c] and trpS [MAB_3683c] and rpsS [MAB_3816c] and rpsO [MAB_3108c] and aspS [MAB_2865c] and metG [MAB_1128c] and rplI [MAB_4896c] and gatC [MAB_3342c] and lysS [MAB_0544] and rplM [MAB_3752c] and rplA [MAB_3892c] and MAB_RS23500 [MAB_4643c] and rplW [MAB_3818c] and tilS [MAB_0521] and rplX [MAB_3806c] and MAB_RS01840 [MAB_0336] and tyrS [MAB_2354] and rpmJ [MAB_5000c] and rplD [MAB_3819c] and rplC [MAB_3820c] and rpsM [MAB_3773c] and rpmF [MAB_1075] and MAB_RS08270 [MAB_1603] and hisS [MAB_2872c] and gatB [MAB_3334c] and rplE [MAB_3805c]

174. Octodecanoyl-ACP:NADP+ oxidoreductase (A-specific) (rxn05463_c0), EC 1.3.1.0
   NADPH + H+ + trans-Octodec-2-enoyl-ACP → NADP + Octodecanoyl-ACP  (cytosol)
   Genes: MAB_RS04340 [MAB_0827]

175. 4-methyl-trans-pent-2-enoyl-ACP:NADP+ oxidoreductase (A-specific) (rxn05412_c0), EC 1.3.1.0
   NADPH + H+ + 4-methyl-trans-pent-2-enoyl-ACP → NADP + 4-methyl-pentanoyl-ACP  (cytosol)
   Genes: MAB_RS04340 [MAB_0827]

176. 4-methyl-pentanoyl-ACP:malonyl-[acyl-carrier-protein] C-acyltransferase (decarboxylating) (rxn05413_c0), EC 2.3.1.0
   Malonyl-acyl-carrierprotein- + 4-methyl-pentanoyl-ACP → CO2 + ACP + 6-methyl-3-oxo-heptanoyl-ACP  (cytosol)
   Genes: MAB_RS10390 [MAB_2030] and MAB_RS10380 [MAB_2028] and MAB_RS23325 [MAB_4608] and MAB_RS11060 [MAB_2167] and MAB_RS05935 [MAB_1141c] and MAB_RS18130 [MAB_3574c] and kasA [MAB_1877c]

177. 6-methyl-3-oxo-heptanoyl-ACP:NADP+ oxidoreductase (rxn05414_c0), EC 1.1.1.0
   NADPH + H+ + 6-methyl-3-oxo-heptanoyl-ACP ⇌ NADP + 6-methyl-3-hydroxy-heptanoyl-ACP  (cytosol)
   Genes: MAB_RS02005 [MAB_0368] and MAB_RS07255 [MAB_1408c] and fabG [MAB_0952] and MAB_RS19475 [MAB_3844c] and MAB_RS17375 [MAB_3426c] and MAB_RS06340 [MAB_1219] and fabG1 [MAB_2723c] and MAB_RS23685 [MAB_4680c] and MAB_RS06755 [MAB_1305] and MAB_RS10400 [MAB_2032] and MAB_RS20405 [MAB_4023c] and MAB_RS00650 [MAB_0100] and MAB_RS22505 [MAB_4443]

178. 12-methyl-trans-tridec-2-enoyl-ACP:NADP+ oxidoreductase (A-specific) (rxn05428_c0), EC 1.3.1.0
   NADPH + H+ + 12-methyl-trans-tridec-2-enoyl-ACP → NADP + 12-methyl-tridecanoyl-ACP  (cytosol)
   Genes: MAB_RS04340 [MAB_0827]

179. 12-methyl-tridecanoyl-ACP:malonyl-[acyl-carrier-protein] C-acyltransferase (decarboxylating) (rxn05429_c0), EC 2.3.1.0
   Malonyl-acyl-carrierprotein- + 12-methyl-tridecanoyl-ACP → CO2 + ACP + 14-methyl-3-oxo-pentadecanoyl-ACP  (cytosol)
   Genes: MAB_RS10390 [MAB_2030] and MAB_RS18130 [MAB_3574c] and MAB_RS23325 [MAB_4608] and MAB_RS11060 [MAB_2167] and MAB_RS05935 [MAB_1141c] and MAB_RS10380 [MAB_2028] and kasA [MAB_1877c]

180. 14-methyl-3-oxo-pentadecanoyl-ACP:NADP+ oxidoreductase (rxn05430_c0), EC 1.1.1.0
   NADPH + H+ + 14-methyl-3-oxo-pentadecanoyl-ACP ⇌ NADP + 14-methyl-3-hydroxy-pentadecanoyl-ACP  (cytosol)
   Genes: MAB_RS02005 [MAB_0368] and MAB_RS07255 [MAB_1408c] and fabG [MAB_0952] and MAB_RS19475 [MAB_3844c] and MAB_RS23685 [MAB_4680c] and fabG1 [MAB_2723c] and MAB_RS06755 [MAB_1305] and MAB_RS17375 [MAB_3426c] and MAB_RS06340 [MAB_1219] and MAB_RS10400 [MAB_2032] and MAB_RS20405 [MAB_4023c] and MAB_RS00650 [MAB_0100] and MAB_RS22505 [MAB_4443]

181. Poly(glycerol-phosphate) alpha-glucosyltransferase (rxn10193_c0), EC 2.4.1.52
   45 UDP-glucose + Prenol-45n teichoic acid ⇌ 45 UDP + Prenol-45n teichoic acid-glucose substituted  (cytosol)
   Genes: MAB_RS10115 [MAB_1976]

182. FMNH2-dependent monooxygenase (butanesulfonate) (rxn08470_c0), EC 1.14.14.5
   O2 + FMNH2 + butanesulfonate → H2O + FMN + H+ + Sulfite + Butanal  (cytosol)
   Genes: MAB_RS11320 [MAB_2219]

183. acyl-CoA dehydrogenase (decanoyl-CoA) (rxn10012_c0)
   NADH + H+ + (2E)-Decenoyl-CoA → NAD + Decanoyl-CoA  (cytosol)
   Genes: MAB_RS12215 [MAB_2395] and MAB_RS17685 [MAB_3486] and MAB_RS14960 [MAB_2947c] and MAB_RS18150 [MAB_3578c] and MAB_RS21980 [MAB_4336] and MAB_RS03160 [MAB_0594c]

184. anteisopentadecanoyl-lipoteichoic acid synthesis (n=24), linked, glucose substituted (rxn10305_c0), EC 2.4.1.52
   24 UDP-glucose + Anteisopentadecanoyllipoteichoic acid (n=24), linked, unsubstituted ⇌ 24 UDP + Anteisopentadecanoyllipoteichoic acid (n=24), linked, glucose substituted  (cytosol)
   Genes: MAB_RS10115 [MAB_1976]

185. ATP:D-fructose 6-phosphotransferase (rxn00547_c0), EC 2.7.1.1, 2.7.1.4
   ATP + D-Fructose ⇌ ADP + H+ + D-fructose-6-phosphate  (cytosol)
   Genes: MAB_RS01960 [MAB_0359]

186. D-mannose-6-phosphate aldose-ketose-isomerase (rxn00559_c0), EC 5.3.1.8
   D-mannose-6-phosphate ⇌ D-fructose-6-phosphate  (cytosol)
   Genes: manA [MAB_3601c]

187. D-glucose-6-phosphate aldose-ketose-isomerase (rxn00558_c0), EC 5.3.1.9
   D-glucose-6-phosphate ⇌ D-fructose-6-phosphate  (cytosol)
   Genes: pgi [MAB_1051c]

188. 2-Acetolactate methylmutase (rxn02187_c0), EC 5.4.99.3
   ALCTT ⇌ 2-Oxo-3-hydroxyisovalerate  (cytosol)
   Genes: ilvC [MAB_3321c]

189. 3-Oxooctodecanoyl-ACP:malonyl-[acyl-carrier-protein] C-acyltransferase (decarboxylating) (rxn05460_c0), EC 2.3.1.0
   hexadecanoyl-acp + Malonyl-acyl-carrierprotein- → CO2 + ACP + 3-Oxooctodecanoyl-ACP  (cytosol)
   Genes: MAB_RS10390 [MAB_2030] and MAB_RS10380 [MAB_2028] and MAB_RS23325 [MAB_4608] and MAB_RS11060 [MAB_2167] and MAB_RS05935 [MAB_1141c] and MAB_RS18130 [MAB_3574c] and kasA [MAB_1877c]

190. 3-Hydroxyoctodecanoyl-ACP:NADP+ oxidoreductase (rxn05461_c0), EC 1.1.1.0
   NADPH + H+ + 3-Oxooctodecanoyl-ACP ⇌ NADP + 3-Hydroxyoctodecanoyl-ACP  (cytosol)
   Genes: MAB_RS02005 [MAB_0368] and MAB_RS07255 [MAB_1408c] and fabG [MAB_0952] and MAB_RS19475 [MAB_3844c] and MAB_RS17375 [MAB_3426c] and MAB_RS06340 [MAB_1219] and MAB_RS06755 [MAB_1305] and MAB_RS23685 [MAB_4680c] and fabG1 [MAB_2723c] and MAB_RS10400 [MAB_2032] and MAB_RS20405 [MAB_4023c] and MAB_RS00650 [MAB_0100] and MAB_RS22505 [MAB_4443]

191. isopentadecanoyl-lipoteichoic acid synthesis (n=24), linked, N-acetylglucosamine substituted (rxn10313_c0), EC 2.7.8.-
   24 UDP-N-acetylglucosamine + Isopentadecanoyllipoteichoic acid (n=24), linked, unsubstituted ⇌ 24 UDP + Isopentadecanoyllipoteichoic acid (n=24), linked, N-acetyl-D-glucosamine  (cytosol)
   Genes: MAB_RS07445 [MAB_1445]

192. rxn04132 (rxn04132_c0)
   H2O + 5-Hydroxyisourate → CO2 + H+ + (R)-Allantoin  (cytosol)

193. isoheptadecanoyl-lipoteichoic acid synthesis (n=24), linked, N-acetylglucosamine substituted (rxn10310_c0), EC 2.7.8.-
   24 UDP-N-acetylglucosamine + Isoheptadecanoyllipoteichoic acid (n=24), linked, unsubstituted ⇌ 24 UDP + Isoheptadecanoyllipoteichoic acid (n=24), linked, N-acetyl-D-glucosamine  (cytosol)
   Genes: MAB_RS07445 [MAB_1445]

194. FACOAL140(ISO) (rxn05247_c0), EC 6.2.1.3
   ATP + CoA + fa1 → PPi + AMP + fa1coa  (cytosol)
   Genes: MAB_RS21105 [MAB_4163c] and MAB_RS22110 [MAB_4362] and MAB_RS23735 [MAB_4690c] and car [MAB_2962] and fadD5 [MAB_4569c] and fadD6 [MAB_1342] and MAB_RS08720 [MAB_1692] and MAB_2062c and MAB_RS22190 [MAB_4377c] and MAB_RS06105 [MAB_1174c] and MAB_RS09545 [MAB_1865] and MAB_RS07685 [MAB_1489] and fadD1 [MAB_2609] and MAB_RS10125 [MAB_1978c] and MAB_RS20775 [MAB_4098c] and MAB_RS23080 [MAB_4559] and car [MAB_2963] and MAB_RS18155 [MAB_3579c] and fadD10 [MAB_0661] and MAB_RS03170 [MAB_0596c] and fadD8 [MAB_4626c] and MAB_RS09815 [MAB_1915] and MAB_RS22560 [MAB_4455c] and MAB_RS21090 [MAB_4160] and MAB_RS11810 [MAB_2316] and car [MAB_4714c] and MAB_RS18215 [MAB_3592c] and MAB_RS13095 [MAB_2574c] and MAB_RS23740 [MAB_4691c] and car [MAB_3367] and MAB_RS10625 [MAB_2080] and MAB_RS05930 [MAB_1140] and MAB_RS17705 [MAB_3489c] and MAB_RS06940 [MAB_1343] and fadD2 [MAB_4340c] and casI [MAB_3628c] and MAB_RS17420 [MAB_3435] and MAB_RS06885 [MAB_1332] and MAB_RS10550 [MAB_2063c] and MAB_RS12925 [MAB_2539c] and MAB_RS04885 [MAB_0935c]

195. isotetradecanoyl-lipoteichoic acid synthesis (n=24), linked, glucose substituted (rxn10303_c0), EC 2.4.1.52
   24 UDP-glucose + Isotetradecanoyllipoteichoic acid (n=24), linked, unsubstituted ⇌ 24 UDP + Isotetradecanoyllipoteichoic acid (n=24), linked, glucose substituted  (cytosol)
   Genes: MAB_RS10115 [MAB_1976]

196. 4-methyl-trans-pent-2-enoyl-ACP:NAD+ oxidoreductase (A-specific) (rxn05445_c0), EC 1.3.1.0
   NADH + H+ + 4-methyl-trans-pent-2-enoyl-ACP → NAD + 4-methyl-pentanoyl-ACP  (cytosol)
   Genes: inhA [MAB_2722c]

197. 12-methyl-trans-tridec-2-enoyl-ACP:NAD+ oxidoreductase (A-specific) (rxn05449_c0), EC 1.3.1.0
   NADH + H+ + 12-methyl-trans-tridec-2-enoyl-ACP → NAD + 12-methyl-tridecanoyl-ACP  (cytosol)
   Genes: inhA [MAB_2722c]

198. Glycerone phosphate phosphohydrolase (alkaline optimum) (rxn00743_c0), EC 3.1.3.1, 3.1.3.2
   H2O + Glycerone-phosphate → Phosphate + Glycerone  (cytosol)
   Genes: phoA [MAB_0087c]

199. 4a-hydroxytetrahydrobiopterin hydro-lyase (rxn03236_c0), EC 4.2.1.96
   4a-Hydroxytetrahydrobiopterin ⇌ H2O + Dihydrobiopterin  (cytosol)
   Genes: MAB_RS06765 [MAB_1307c]

200. FACOAL170(ISO) (rxn05252_c0), EC 6.2.1.3
   ATP + CoA + fa11 → PPi + AMP + fa11coa  (cytosol)
   Genes: MAB_RS21105 [MAB_4163c] and MAB_RS23735 [MAB_4690c] and MAB_RS22110 [MAB_4362] and fadD5 [MAB_4569c] and car [MAB_2962] and fadD6 [MAB_1342] and MAB_RS08720 [MAB_1692] and MAB_2062c and MAB_RS22190 [MAB_4377c] and MAB_RS06105 [MAB_1174c] and MAB_RS09545 [MAB_1865] and MAB_RS07685 [MAB_1489] and fadD1 [MAB_2609] and MAB_RS10125 [MAB_1978c] and MAB_RS20775 [MAB_4098c] and MAB_RS23080 [MAB_4559] and car [MAB_2963] and MAB_RS18155 [MAB_3579c] and fadD10 [MAB_0661] and MAB_RS03170 [MAB_0596c] and fadD8 [MAB_4626c] and MAB_RS22560 [MAB_4455c] and MAB_RS09815 [MAB_1915] and MAB_RS21090 [MAB_4160] and MAB_RS11810 [MAB_2316] and car [MAB_4714c] and MAB_RS18215 [MAB_3592c] and MAB_RS13095 [MAB_2574c] and MAB_RS05930 [MAB_1140] and car [MAB_3367] and MAB_RS10625 [MAB_2080] and MAB_RS23740 [MAB_4691c] and MAB_RS17705 [MAB_3489c] and MAB_RS06940 [MAB_1343] and fadD2 [MAB_4340c] and casI [MAB_3628c] and MAB_RS17420 [MAB_3435] and MAB_RS06885 [MAB_1332] and MAB_RS10550 [MAB_2063c] and MAB_RS12925 [MAB_2539c] and MAB_RS04885 [MAB_0935c]

201. isohexadecanoyl-lipoteichoic acid synthesis (n=24), linked, glucose substituted (rxn10306_c0), EC 2.4.1.52
   24 UDP-glucose + Isohexadecanoyllipoteichoic acid (n=24), linked, unsubstituted ⇌ 24 UDP + Isohexadecanoyllipoteichoic acid (n=24), linked, glucose substituted  (cytosol)
   Genes: MAB_RS10115 [MAB_1976]

202. isoheptadecanoyl-lipoteichoic acid synthesis (n=24), linked, glucose substituted (rxn10301_c0), EC 2.4.1.52
   24 UDP-glucose + Isoheptadecanoyllipoteichoic acid (n=24), linked, unsubstituted ⇌ 24 UDP + Isoheptadecanoyllipoteichoic acid (n=24), linked, glucose substituted  (cytosol)
   Genes: MAB_RS10115 [MAB_1976]

203. stearoyl-lipoteichoic acid synthesis (n=24), linked, N-acetylglucosamine substituted (rxn10309_c0), EC 2.7.8.-
   24 UDP-N-acetylglucosamine + Stearoyllipoteichoic acid (n=24), linked, unsubstituted ⇌ 24 UDP + Stearoyllipoteichoic acid (n=24), linked, N-acetyl-D-glucosamine  (cytosol)
   Genes: MAB_RS07445 [MAB_1445]

204. FACOAL150(ISO) (rxn05249_c0), EC 6.2.1.3
   ATP + CoA + fa3 → PPi + AMP + fa3coa  (cytosol)
   Genes: MAB_RS21105 [MAB_4163c] and MAB_RS22110 [MAB_4362] and MAB_RS23735 [MAB_4690c] and car [MAB_2962] and fadD5 [MAB_4569c] and fadD6 [MAB_1342] and MAB_RS08720 [MAB_1692] and MAB_2062c and MAB_RS22190 [MAB_4377c] and MAB_RS06105 [MAB_1174c] and MAB_RS09545 [MAB_1865] and MAB_RS07685 [MAB_1489] and fadD1 [MAB_2609] and MAB_RS10125 [MAB_1978c] and MAB_RS23080 [MAB_4559] and MAB_RS20775 [MAB_4098c] and car [MAB_2963] and MAB_RS18155 [MAB_3579c] and fadD10 [MAB_0661] and MAB_RS03170 [MAB_0596c] and fadD8 [MAB_4626c] and MAB_RS09815 [MAB_1915] and MAB_RS22560 [MAB_4455c] and MAB_RS21090 [MAB_4160] and MAB_RS11810 [MAB_2316] and car [MAB_4714c] and MAB_RS18215 [MAB_3592c] and MAB_RS13095 [MAB_2574c] and MAB_RS23740 [MAB_4691c] and MAB_RS05930 [MAB_1140] and car [MAB_3367] and MAB_RS10625 [MAB_2080] and MAB_RS17705 [MAB_3489c] and MAB_RS06940 [MAB_1343] and casI [MAB_3628c] and fadD2 [MAB_4340c] and MAB_RS17420 [MAB_3435] and MAB_RS06885 [MAB_1332] and MAB_RS10550 [MAB_2063c] and MAB_RS12925 [MAB_2539c] and MAB_RS04885 [MAB_0935c]

205. Dihydrolipoamide:NAD+ oxidoreductase (rxn01241_c0), EC 1.8.1.4
   NAD + Dihydrolipoamide ⇌ NADH + H+ + Lipoamide  (cytosol)
   Genes: lpdA [MAB_0894c] or (lpdA [MAB_4127c] and MAB_RS18535 [MAB_3656c])

206. isohexadecanoyl-lipoteichoic acid synthesis (n=24), linked, N-acetylglucosamine substituted (rxn10315_c0), EC 2.7.8.-
   24 UDP-N-acetylglucosamine + Isohexadecanoyllipoteichoic acid (n=24), linked, unsubstituted ⇌ 24 UDP + Isohexadecanoyllipoteichoic acid (n=24), linked, N-acetyl-D-glucosamine  (cytosol)
   Genes: MAB_RS07445 [MAB_1445]

207. 8-methyl-trans-non-2-enoyl-ACP:NAD+ oxidoreductase (A-specific) (rxn05447_c0), EC 1.3.1.0
   NADH + H+ + 8-methyl-trans-non-2-enoyl-ACP → NAD + 8-methyl-nonanoyl-ACP  (cytosol)
   Genes: inhA [MAB_2722c]

208. 1,4-alpha-glucan-branching enzyme (rxn05740_c0)
   Phosphate + Glycogen ⇌ Glucose-1-phosphate + glycogen(n-1)  (cytosol)
   Genes: glgP [MAB_1469] and MAB_RS09490 [MAB_1854c]

209. acyl-CoA dehydrogenase (dodecanoyl-CoA) (rxn10013_c0)
   NADH + H+ + (2E)-Dodecenoyl-CoA → NAD + Lauroyl-CoA  (cytosol)
   Genes: MAB_RS12215 [MAB_2395] and MAB_RS17685 [MAB_3486] and MAB_RS14960 [MAB_2947c] and MAB_RS18150 [MAB_3578c] and MAB_RS21980 [MAB_4336] and MAB_RS03160 [MAB_0594c]

210. rxn04133 (rxn04133_c0)
   H2O + 5-Hydroxyisourate → CO2 + H+ + Allantoin  (cytosol)

211. Nomega,Nomega'-dimethyl-L-arginine dimethylamidohydrolase (rxn01819_c0), EC 3.5.3.18
   H2O + NG,NG-Dimethyl-L-arginine → Citrulline + (CH3)2NH  (cytosol)
   Genes: ddaH [MAB_3840]

212. Acetamide amidohydrolase (rxn00231_c0), EC 3.5.1.4
   H2O + Acetamide → NH3 + Acetate  (cytosol)
   Genes: MAB_RS12955 [MAB_2545c] and MAB_RS14295 [MAB_2818c]

213. stearoyl-lipoteichoic acid synthesis (n=24), linked, glucose substituted (rxn10300_c0), EC 2.4.1.52
   24 UDP-glucose + Stearoyllipoteichoic acid (n=24), linked, unsubstituted ⇌ 24 UDP + Stearoyllipoteichoic acid (n=24), linked, glucose substituted  (cytosol)
   Genes: MAB_RS10115 [MAB_1976]

214. myristoyl-lipoteichoic acid synthesis (n=24), linked, N-acetylglucosamine substituted (rxn10308_c0), EC 2.7.8.-
   24 UDP-N-acetylglucosamine + Myristoyllipoteichoic acid (n=24), linked, unsubstituted ⇌ 24 UDP + Myristoyllipoteichoic acid (n=24), linked, N-acetyl-D-glucosamine  (cytosol)
   Genes: MAB_RS07445 [MAB_1445]

215. trans-Octodec-2-enoyl-ACP:NAD+ oxidoreductase (A-specific) (rxn05464_c0), EC 1.3.1.0
   NADH + H+ + trans-Octodec-2-enoyl-ACP → NAD + Octodecanoyl-ACP  (cytosol)
   Genes: inhA [MAB_2722c]

216. 2-Methylpropanoyl-CoA:oxygen 2,3-oxidoreductase (rxn01923_c0), EC 1.3.99.2
   O2 + 2 Isobutyryl-CoA → 2 H2O + 2 Methacrylyl-CoA  (cytosol)
   Genes: MAB_RS15420 [MAB_3040c] and MAB_RS12540 [MAB_2460] and MAB_RS10630 [MAB_2081] and MAB_RS00475 [MAB_0065c] and MAB_RS11615 [MAB_2278] and MAB_RS01800 [MAB_0328] and MAB_RS15830 [MAB_3123] and ipdE2 [MAB_0593c] and MAB_RS24855 [MAB_4911c] and MAB_RS18435 [MAB_3636c] and MAB_RS05565 [MAB_1070c] and MAB_RS03165 [MAB_0595c] and MAB_RS09535 [MAB_1863] and MAB_RS18345 [MAB_3618c] and MAB_RS18145 [MAB_3577c]

217. isotetradecanoyl-lipoteichoic acid synthesis (n=24), linked, N-acetylglucosamine substituted (rxn10312_c0), EC 2.7.8.-
   24 UDP-N-acetylglucosamine + Isotetradecanoyllipoteichoic acid (n=24), linked, unsubstituted ⇌ 24 UDP + Isotetradecanoyllipoteichoic acid (n=24), linked, N-acetyl-D-glucosamine  (cytosol)
   Genes: MAB_RS07445 [MAB_1445]

218. palmitoyl-1-acylglycerol-3-phosphate O-acyltransferase (rxn10211_c0), EC 2.3.1.51
   Palmitoyl-CoA + 1-hexadecanoyl-sn-glycerol 3-phosphate → CoA + 1,2-dihexadecanoyl-sn-glycerol 3-phosphate  (cytosol)
   Genes: MAB_RS10155 [MAB_1984] and MAB_RS17030 [MAB_3358c] and MAB_RS12515 [MAB_2455c] and MAB_RS00985 [MAB_0166] and MAB_RS00980 [MAB_0165]

219. stearoyl-cardiolipin synthase (rxn10336_c0)
   2 Phosphatidylglycerol dioctadecanoyl → Glycerol + Stearoylcardiolipin (B. subtilis)  (cytosol)

220. 2-octaprenyl-6-methoxyphenol hydroxylase (rxn12224_c0)
   O2 + 2-Octaprenyl-6-methoxyphenol → H2O + 2-Octaprenyl-6-methoxy-1,4-benzoquinone  (cytosol)

221. 4-hydroxy-benzyl-alcohol dehydrogenase (rxn12239_c0)
   NAD + 4-Hydroxy-benzylalcohol → NADH + H+ + p-Hydroxybenzaldehyde  (cytosol)

222. Methyltransferase (rxn11944_c0), EC 2.1.1.-
   S-Adenosyl-L-methionine + Tetrahydropteroyltri-L-glutamate → S-Adenosyl-homocysteine + H+ + 5-Methyltetrahydropteroyltri-L-glutamate  (cytosol)
   Genes: metE [MAB_4623c]

223. peptide-methionine:thioredoxin-disulfide S-oxidoreductase (rxn07438_c0), EC 1.8.4.12
   H2O + trdox + Peptide-L-methionine ⇌ trdrd + Peptide-L-methionine (R)-S-oxide  (cytosol)
   Genes: msrB [MAB_1050c] and msrB [MAB_2979]

224. hydrogen peroxide reductase (thioredoxin) (rxn09296_c0), EC 1.11.1.-
   H2O2 + trdrd → 2 H2O + trdox  (cytosol)
   Genes: trxA [MAB_2739c] and MAB_RS03895 [MAB_0742c]

225. 2-Acetolactate pyruvate-lyase (carboxylating) (rxn02185_c0), EC 2.2.1.6
   TPP + ALCTT ⇌ Pyruvate + 2-Hydroxyethyl-ThPP  (cytosol)
   Genes: MAB_RS16850 [MAB_3323c] and ilvN [MAB_3322c]

226. (S)-2-Aceto-2-hydroxybutanoate pyruvate-lyase (carboxylating) (rxn03194_c0), EC 2.2.1.6
   2-Oxobutyrate + 2-Hydroxyethyl-ThPP ⇌ TPP + 2-Aceto-2-hydroxybutanoate  (cytosol)
   Genes: MAB_RS16850 [MAB_3323c] and ilvN [MAB_3322c]

227. S-Adenosyl-L-methionine hydrolase (rxn00125_c0), EC 3.3.1.2
   H+ + 5-Methylthioadenosine + L-Homoserine → H2O + S-Adenosyl-L-methionine  (cytosol)

228. Spermidine synthase (rxn13085_c0)
   S-Adenosyl-L-methionine + Putrescine → CO2 + 5-Methylthioadenosine + Spermidine  (cytosol)